One subsystem of iJDZ836 (ModelSEED/ModelSEEDDatabase), a genome-scale metabolic model of Neurospora crassa OR74A: 3 reactions and 2 genes.

- urate + oxygen + H2O -> 5-hydroxyisourate + hydrogen peroxide in the cytosol. URATE-OXIDASE-RXN (EC 1.7.3.3), encoded by NCU07853 [NCU07853.5].
- 5-hydroxyisourate + H2O -> 5-hydroxy-2-oxo-4-ureido-2,5-dihydro-1H imidazole-5-carboxylate + H+ in the cytosol. 3.5.2.17-RXN, encoded by NCU01428 [NCU01428.5].
- 5-hydroxy-2-oxo-4-ureido-2,5-dihydro-1H imidazole-5-carboxylate + H+ -> S-allantoin + CO2 in the cytosol. RXN-6201, encoded by NCU01428 [NCU01428.5].

Genes: NCU07853, NCU01428

Subsystem: urate conversion to allantoin I